# Biosynthesis of secondary metabolites - Natrinema zhouii (part 2 of 2)
KEGG pathway nay01110
Organism: Natrinema zhouii (Prokaryotes > Archaea > Methanobacteriota > Natrinema)
Derived from the reference map by orthology, which does not show that the pathway is active here.

[Further reactions]
  D-Ornithine + Citrate <=> N5-Citryl-D-ornithine. D-Ornithine + Citrate + ATP <=> N5-Citryl-D-ornithine + AMP + Diphosphate (R12353, EC 6.3.2.58). Catalysed by D-ornithine---citrate ligase: HYG81_17420.
  L-Arogenate <=> L-Phenylalanine. L-Arogenate <=> L-Phenylalanine + H2O + CO2 (R00691, EC 4.2.1.51). Catalysed by prephenate dehydratase: pheA.
  Cadaverine => N-Hydroxycadaverine. Cadaverine + FADH2 + Oxygen <=> N-Hydroxycadaverine + FAD + H2O (R13598, EC 1.14.13.-). Catalysed by putrescine/cadaverine/1,3-diaminopropane N-hydroxylase: HYG81_11140.
  trans,trans-Farnesyl diphosphate <=> di-trans,poly-cis-Undecaprenyl diphosphate. trans,trans-Farnesyl diphosphate + 8 Isopentenyl diphosphate <=> di-trans,poly-cis-Undecaprenyl diphosphate + 8 Diphosphate (R06447, EC 2.5.1.31). Catalysed by undecaprenyl diphosphate synthase: HYG81_07650.
  Acetyl-CoA <=> Malonyl-CoA. ATP + Acetyl-CoA + HCO3- <=> ADP + Orthophosphate + Malonyl-CoA (R00742, EC 6.4.1.2). Catalysed by acetyl-CoA/propionyl-CoA/long-chain acyl-CoA carboxylase, biotin carboxylase, biotin carboxyl carrier protein: HYG81_14435; acetyl-CoA/propionyl-CoA carboxylase carboxyl transferase subunit: HYG81_14450; acetyl-CoA/propionyl-CoA carboxylase, PccX subunit: HYG81_14445.
  Acetaldehyde <=> Acetate. Acetaldehyde + NAD+ + H2O <=> Acetate + NADH + H+ (R00710, EC 1.2.1.3). Catalysed by aldehyde dehydrogenase (NAD+): HYG81_06765, HYG81_11860, HYG81_12855, HYG81_16620, HYG81_22840, HYG81_24695.
  Acetate <=> Acetyl-CoA. ATP + Acetate + CoA <=> AMP + Diphosphate + Acetyl-CoA (R00235, EC 6.2.1.1). Catalysed by acetyl-CoA synthetase: HYG81_00730, acs (HYG81_15555), acs (HYG81_15565), HYG81_17580, HYG81_20885, HYG81_23680, HYG81_25075.
  Propanoyl-CoA + Acetyl-CoA <=> 2-Methylacetoacetyl-CoA. Propanoyl-CoA + Acetyl-CoA <=> CoA + 2-Methylacetoacetyl-CoA (R00927, EC 2.3.1.16). Catalysed by acetyl-CoA acyltransferase: HYG81_11845, HYG81_11930, HYG81_24725.
  cis-beta-D-Glucosyl-2-hydroxycinnamate <=> cis-2-Hydroxycinnamate. cis-beta-D-Glucosyl-2-hydroxycinnamate + H2O <=> cis-2-Hydroxycinnamate + D-Glucose (R04998, EC 3.2.1.21). Catalysed by beta-glucosidase: HYG81_01620, HYG81_03075.
  Malonyl-CoA <=> Dodecanoyl-[acyl-carrier protein]. Malonyl-CoA + Acetyl-CoA <=> Dodecanoyl-[acyl-carrier protein] (R11671). Catalysed by 3-oxoacyl-[acyl-carrier protein] reductase: HYG81_04275, HYG81_07420, HYG81_08730, HYG81_15685, HYG81_21670, HYG81_22310, HYG81_23385, HYG81_23545.
  4-Hydroxybenzoyl-CoA <=> 4-Hydroxybenzoate. 4-Hydroxybenzoyl-CoA + H2O <=> 4-Hydroxybenzoate + CoA (R01301, EC 3.1.2.23). Catalysed by 4-hydroxybenzoyl-CoA thioesterase: HYG81_22795.
  L-Aspartate <=> Oxaloacetate. L-Aspartate + 2-Oxoglutarate <=> Oxaloacetate + L-Glutamate (R00355, EC 2.6.1.1). Catalysed by aspartate aminotransferase: HYG81_02405, HYG81_03205, HYG81_17220.
  Oxaloacetate <=> Phosphoenolpyruvate. ATP + Oxaloacetate <=> ADP + Phosphoenolpyruvate + CO2 (R00341, EC 4.1.1.49). Catalysed by phosphoenolpyruvate carboxykinase (ATP): HYG81_18015.
  Glycerone phosphate <=> sn-Glycerol 1-phosphate. sn-Glycerol 1-phosphate + NAD+ <=> Glycerone phosphate + NADH + H+ (R05679, EC 1.1.1.261). Catalysed by glycerol-1-phosphate dehydrogenase [NAD(P)+]: HYG81_08130.
  sn-Glycerol 1-phosphate <=> 3-(O-Geranylgeranyl)-sn-glycerol 1-phosphate. Geranylgeranyl diphosphate + sn-Glycerol 1-phosphate <=> Diphosphate + 3-(O-Geranylgeranyl)-sn-glycerol 1-phosphate (R04158, EC 2.5.1.41). Catalysed by phosphoglycerol geranylgeranyltransferase: HYG81_05975.
  3-(O-Geranylgeranyl)-sn-glycerol 1-phosphate <=> 2,3-Bis-(O-geranylgeranyl)-sn-glycerol 1-phosphate. Geranylgeranyl diphosphate + 3-(O-Geranylgeranyl)-sn-glycerol 1-phosphate <=> Diphosphate + 2,3-Bis-(O-geranylgeranyl)-sn-glycerol 1-phosphate (R04520, EC 2.5.1.42). Catalysed by geranylgeranylglycerol-phosphate geranylgeranyltransferase: HYG81_15940.
  2,3-Bis-(O-geranylgeranyl)-sn-glycerol 1-phosphate <=> CDP-2,3-bis-(O-geranylgeranyl)-sn-glycerol. CTP + 2,3-Bis-(O-geranylgeranyl)-sn-glycerol 1-phosphate <=> Diphosphate + CDP-2,3-bis-(O-geranylgeranyl)-sn-glycerol (R08966, EC 2.7.7.67). Catalysed by CDP-2,3-bis-(O-geranylgeranyl)-sn-glycerol synthase: HYG81_06965.
  CDP-2,3-bis-(O-geranylgeranyl)-sn-glycerol <=> 2,3-Bis-(O-geranylgeranyl)-sn-glycero-1-phospho-L-serine. CDP-2,3-bis-(O-geranylgeranyl)-sn-glycerol + L-Serine <=> CMP + 2,3-Bis-(O-geranylgeranyl)-sn-glycero-1-phospho-L-serine (R10255, EC 2.7.8.38). Catalysed by archaetidylserine synthase: HYG81_16135.
  2,3-Bis-(O-geranylgeranyl)-sn-glycerol 1-phosphate <=> 2,3-Bis-(O-phytanyl)-sn-glycerol 1-phosphate. 2,3-Bis-(O-phytanyl)-sn-glycerol 1-phosphate + 8 NAD+ <=> 2,3-Bis-(O-geranylgeranyl)-sn-glycerol 1-phosphate + 8 NADH + 8 H+ (R10325, EC 1.3.1.101). Catalysed by digeranylgeranylglycerophospholipid reductase: HYG81_07440.
  2,3-Bis-(O-geranylgeranyl)-sn-glycerol 1-phosphate <=> 2,3-Bis-(O-phytanyl)-sn-glycerol 1-phosphate. 2,3-Bis-(O-phytanyl)-sn-glycerol 1-phosphate + 8 NADP+ <=> 2,3-Bis-(O-geranylgeranyl)-sn-glycerol 1-phosphate + 8 NADPH + 8 H+ (R10326, EC 1.3.1.101). Catalysed by digeranylgeranylglycerophospholipid reductase: HYG81_07440.
  2,3-Bis-(O-geranylgeranyl)-sn-glycerol 1-phosphate <=> 2,3-Bis-(O-phytanyl)-sn-glycerol 1-phosphate. 2,3-Bis-(O-phytanyl)-sn-glycerol 1-phosphate + Acceptor <=> 2,3-Bis-(O-geranylgeranyl)-sn-glycerol 1-phosphate + Reduced acceptor (R10331, EC 1.3.7.11). Catalysed by digeranylgeranylglycerophospholipid reductase: HYG81_07440.
  Glycerone phosphate <=> sn-Glycerol 1-phosphate. sn-Glycerol 1-phosphate + NADP+ <=> Glycerone phosphate + NADPH + H+ (R05680, EC 1.1.1.261). Catalysed by glycerol-1-phosphate dehydrogenase [NAD(P)+]: HYG81_08130.
  Pyruvate <=> Phosphoenolpyruvate. ATP + Pyruvate + H2O <=> AMP + Phosphoenolpyruvate + Orthophosphate (R00199, EC 2.7.9.2). Catalysed by pyruvate, water dikinase: ppsA (HYG81_17680).
  Pyruvate <=> Phosphoenolpyruvate. ATP + Pyruvate <=> ADP + Phosphoenolpyruvate (R00200, EC 2.7.1.40). Catalysed by pyruvate kinase: pyk (HYG81_12395).
  Pyruvate <=> Acetyl-CoA. Pyruvate + CoA + NAD+ <=> Acetyl-CoA + CO2 + NADH + H+ (R00209, EC 1.2.1.104). Catalysed by pyruvate dehydrogenase E1 component subunit alpha: pdhA (HYG81_08560), pdhA (HYG81_09485); pyruvate dehydrogenase E1 component subunit beta: HYG81_09480, HYG81_18735; dihydrolipoyl dehydrogenase: lpdA; pyruvate dehydrogenase E2 component (dihydrolipoyllysine-residue acetyltransferase): HYG81_09475.
  Pyruvate <=> Acetyl-CoA. 2 Reduced ferredoxin + Acetyl-CoA + CO2 + 2 H+ <=> 2 Oxidized ferredoxin + Pyruvate + CoA (R01196, EC 1.2.7.1, 1.2.7.11). Catalysed by pyruvate ferredoxin oxidoreductase alpha subunit: HYG81_16405; pyruvate ferredoxin oxidoreductase beta subunit: HYG81_16410; 2-oxoglutarate/2-oxoacid ferredoxin oxidoreductase subunit alpha: HYG81_02420; 2-oxoglutarate/2-oxoacid ferredoxin oxidoreductase subunit beta: HYG81_02415.
  Sinapyl alcohol <=> Syringyl lignin (R03919, EC 1.11.1.21). Catalysed by catalase-peroxidase: katG (HYG81_14930).
  Dopamine <=> 3,4-Dihydroxyphenylacetaldehyde. Dopamine + H2O + Oxygen <=> 3,4-Dihydroxyphenylacetaldehyde + Ammonia + Hydrogen peroxide (R04300, EC 1.4.3.4). Catalysed by monoamine oxidase: HYG81_23865.
  L-Tyrosine <=> 3-(4-Hydroxyphenyl)pyruvate. L-Tyrosine + 2-Oxoglutarate <=> 3-(4-Hydroxyphenyl)pyruvate + L-Glutamate (R00734, EC 2.6.1.1, 2.6.1.9). Catalysed by aspartate aminotransferase: HYG81_02405, HYG81_03205, HYG81_17220; histidinol-phosphate aminotransferase: hisC.
  L-Tyrosine <=> Tyramine. L-Tyrosine <=> Tyramine + CO2 (R00736, EC 4.1.1.25). Catalysed by tyrosine decarboxylase / aspartate 1-decarboxylase: mfnA.
  Coniferyl alcohol <=> Guaiacyl lignin (R02596, EC 1.11.1.21). Catalysed by catalase-peroxidase: katG.
  4-Coumaryl alcohol <=> p-Hydroxyphenyl lignin (R04007, EC 1.11.1.21). Catalysed by catalase-peroxidase: katG.
  2-Oxoglutarate <=> Succinyl-CoA. 2 Reduced ferredoxin + Succinyl-CoA + CO2 + 2 H+ <=> 2 Oxidized ferredoxin + 2-Oxoglutarate + CoA (R01197, EC 1.2.7.11, 1.2.7.3). Catalysed by 2-oxoglutarate/2-oxoacid ferredoxin oxidoreductase subunit alpha: HYG81_02420; 2-oxoglutarate/2-oxoacid ferredoxin oxidoreductase subunit beta: HYG81_02415.
  2-Oxoglutarate <=> Succinyl-CoA. 2-Oxoglutarate + CoA + NAD+ <=> Succinyl-CoA + CO2 + NADH + H+ (R08549, EC 1.2.1.105). Catalysed by dihydrolipoyl dehydrogenase: lpdA.
  L-Glutamate <=> L-Glutamyl 5-phosphate. ATP + L-Glutamate <=> ADP + L-Glutamyl 5-phosphate (R00239, EC 2.7.2.11). Catalysed by glutamate 5-kinase: proB (HYG81_05570).
  L-Glutamate + L-Aspartate 4-semialdehyde <=> 2-Oxoglutarate + L-2,4-Diaminobutanoate (R06977, EC 2.6.1.76). Catalysed by diaminobutyrate-2-oxoglutarate transaminase: HYG81_07040, HYG81_11120, HYG81_21665.
  Links L-2,4-Diaminobutanoate and 1,3-Diaminopropane. L-2,4-Diaminobutanoate <=> 1,3-Diaminopropane + CO2 (R07650, EC 4.1.1.86). Catalysed by L-2,4-diaminobutyrate decarboxylase: HYG81_11125.
  Protoporphyrin <=> Magnesium protoporphyrin. ATP + Protoporphyrin + Magnesium cation + H2O <=> ADP + Orthophosphate + Magnesium protoporphyrin + 2 H+ (R03877, EC 6.6.1.1). Catalysed by magnesium chelatase subunit D: HYG81_15720.
  Heme <=> Heme O. Heme + H2O + trans,trans-Farnesyl diphosphate <=> Heme O + Diphosphate (R07411, EC 2.5.1.141). Catalysed by heme o synthase: HYG81_16820, HYG81_19160.
  Heme O <=> Heme A. Heme O + H2O + 2 Acceptor <=> Heme A + 2 Reduced acceptor (R07412, EC 1.17.99.9). Catalysed by heme a synthase: HYG81_00480.
  3-Phospho-D-glycerate <=> 3-Phospho-D-glyceroyl phosphate. ATP + 3-Phospho-D-glycerate <=> ADP + 3-Phospho-D-glyceroyl phosphate (R01512, EC 2.7.2.3). Catalysed by phosphoglycerate kinase: pgk (HYG81_14775).
  3-Phospho-D-glycerate <=> 3-Phosphonooxypyruvate. 3-Phospho-D-glycerate + NAD+ <=> 3-Phosphonooxypyruvate + NADH + H+ (R01513, EC 1.1.1.95). Catalysed by D-3-phosphoglycerate dehydrogenase / 2-oxoglutarate reductase: serA (HYG81_10185), HYG81_24125.
  L-Serine <=> Pyruvate. L-Serine <=> Pyruvate + Ammonia (R00220, EC 4.3.1.19). Catalysed by threonine dehydratase: ilvA (HYG81_07000), ilvA (HYG81_07135), ilvA (HYG81_10485).
  L-Serine <=> O-Phospho-L-serine. O-Phospho-L-serine + H2O <=> L-Serine + Orthophosphate (R00582, EC 3.1.3.3). Catalysed by phosphoserine phosphatase: serB (HYG81_10175).
  L-Serine <=> L-Cysteine. L-Serine + Hydrogen sulfide <=> L-Cysteine + H2O (R00891, EC 4.2.1.22). Catalysed by cystathionine beta-synthase: HYG81_05465.
  L-Serine <=> L-Cystathionine. L-Serine + L-Homocysteine <=> L-Cystathionine + H2O (R01290, EC 4.2.1.22). Catalysed by cystathionine beta-synthase: HYG81_05465.
  L-Cystathionine <=> L-Cysteine. L-Cystathionine + H2O <=> L-Cysteine + Ammonia + 2-Oxobutanoate (R01001, EC 4.4.1.1). Catalysed by cystathionine gamma-lyase: HYG81_03130, HYG81_19965, HYG81_19985.
  2-(2'-Methylthio)ethylmalic acid <=> 3-(2'-Methylthio)ethylmalic acid (R08620, EC 4.2.1.170). Catalysed by 3-isopropylmalate/(R)-2-methylmalate dehydratase large subunit: leuC, HYG81_19295.
  2-Oxo-5-methylthiopentanoic acid <=> Homomethionine. 2-Oxo-5-methylthiopentanoic acid + L-Amino acid <=> Homomethionine + 2-Oxo acid (R08622, EC 2.6.1.-). Catalysed by branched-chain amino acid aminotransferase: HYG81_04905, HYG81_12975.
  L-Homocysteine <=> L-Methionine. 5-Methyltetrahydropteroyltri-L-glutamate + L-Homocysteine <=> Tetrahydropteroyltri-L-glutamate + L-Methionine (R04405, EC 2.1.1.14). Catalysed by 5-methyltetrahydropteroyltriglutamate--homocysteine methyltransferase: HYG81_03085, HYG81_03090, HYG81_20350, HYG81_25365.
  D-Glycerate <=> 2-Phospho-D-glycerate. D-Glycerate + ATP <=> 2-Phospho-D-glycerate + ADP (R08572, EC 2.7.1.165). Catalysed by glycerate 2-kinase: HYG81_12920.
  2-Phospho-D-glycerate <=> Phosphoenolpyruvate. 2-Phospho-D-glycerate <=> Phosphoenolpyruvate + H2O (R00658, EC 4.2.1.11). Catalysed by enolase 1/2/3: eno (HYG81_01045).
  2-Phospho-D-glycerate <=> 3-Phospho-D-glycerate (R01518, EC 5.4.2.12). Catalysed by 2,3-bisphosphoglycerate-independent phosphoglycerate mutase: gpmI (HYG81_17845).
  Ammonia <=> L-Glutamine. L-Glutamine + H2O <=> L-Glutamate + Ammonia (R00256, EC 3.5.1.2, 6.3.5.5). Catalysed by carbamoyl-phosphate synthase large subunit: carB; carbamoyl-phosphate synthase small subunit: carA; phosphoribosylformylglycinamidine synthase subunit PurQ / glutaminase: purQ (HYG81_13935).
  L-Proline <=> (S)-1-Pyrroline-5-carboxylate. L-Proline + NAD+ <=> (S)-1-Pyrroline-5-carboxylate + NADH + H+ (R01248, EC 1.5.1.2). Catalysed by pyrroline-5-carboxylate reductase: proC (HYG81_05565).
  L-Proline <=> (S)-1-Pyrroline-5-carboxylate. L-Proline + NADP+ <=> (S)-1-Pyrroline-5-carboxylate + NADPH + H+ (R01251, EC 1.5.1.2). Catalysed by pyrroline-5-carboxylate reductase: proC.
  L-Proline <=> (S)-1-Pyrroline-5-carboxylate. L-Proline + Quinone <=> (S)-1-Pyrroline-5-carboxylate + Hydroquinone (R01253, EC 1.5.5.2). Catalysed by proline dehydrogenase: HYG81_07055.
  ATP + Glycerol <=> ADP + sn-Glycerol 3-phosphate (R00847, EC 2.7.1.30). Catalysed by glycerol kinase: glpK (HYG81_05405).
  Links D-Glyceraldehyde and D-Glycerate. D-Glyceraldehyde + NAD+ + H2O <=> D-Glycerate + NADH + H+ (R01752, EC 1.2.1.3). Catalysed by aldehyde dehydrogenase (NAD+): HYG81_06765, HYG81_11860, HYG81_12855, HYG81_16620, HYG81_22840, HYG81_24695.
  Phosphatidylserine <=> Phosphatidylethanolamine. Phosphatidylserine <=> Phosphatidylethanolamine + CO2 (R02055, EC 4.1.1.65). Catalysed by phosphatidylserine decarboxylase: HYG81_06530.
  ADP <=> ATP. ATP + NDP <=> ADP + Nucleoside triphosphate (R00331, EC 2.7.4.6). Catalysed by nucleoside-diphosphate kinase: ndk (HYG81_00945).
  L-Glutamate 5-semialdehyde <=> L-Glutamyl 5-phosphate. L-Glutamate 5-semialdehyde + Orthophosphate + NADP+ <=> L-Glutamyl 5-phosphate + NADPH + H+ (R03313, EC 1.2.1.41). Catalysed by glutamate-5-semialdehyde dehydrogenase: HYG81_05575.
  sn-Glycerol 3-phosphate <=> Glycerone phosphate. sn-Glycerol 3-phosphate + FAD <=> Glycerone phosphate + FADH2 (R00848, EC 1.1.5.3). Catalysed by glycerol-3-phosphate dehydrogenase: HYG81_04500, glpA (HYG81_05410); glycerol-3-phosphate dehydrogenase subunit B: glpB (HYG81_05415); glycerol-3-phosphate dehydrogenase subunit C: HYG81_05425.
  D-Fructose 1,6-bisphosphate <=> Glycerone phosphate + D-Glyceraldehyde 3-phosphate (R01068, EC 4.1.2.13). Catalysed by fructose-bisphosphate aldolase, class I: HYG81_06270, HYG81_16740; fructose-bisphosphate aldolase / 2-amino-3,7-dideoxy-D-threo-hept-6-ulosonate synthase: HYG81_12485.
  D-Glyceraldehyde 3-phosphate <=> Glycerone phosphate (R01015, EC 5.3.1.1). Catalysed by triosephosphate isomerase (TIM): tpiA (HYG81_00860).
  D-Glyceraldehyde 3-phosphate <=> 3-Phospho-D-glyceroyl phosphate. D-Glyceraldehyde 3-phosphate + Orthophosphate + NAD+ <=> 3-Phospho-D-glyceroyl phosphate + NADH + H+ (R01061, EC 1.2.1.59). Catalysed by glyceraldehyde-3-phosphate dehydrogenase (NAD(P)+) (phosphorylating): HYG81_11655.
  D-Glyceraldehyde 3-phosphate <=> 3-Phospho-D-glyceroyl phosphate. D-Glyceraldehyde 3-phosphate + Orthophosphate + NADP+ <=> 3-Phospho-D-glyceroyl phosphate + NADPH + H+ (R01063, EC 1.2.1.59). Catalysed by glyceraldehyde-3-phosphate dehydrogenase (NAD(P)+) (phosphorylating): HYG81_11655.
  D-Ribose 5-phosphate <=> 5-Phospho-alpha-D-ribose 1-diphosphate. ATP + D-Ribose 5-phosphate <=> AMP + 5-Phospho-alpha-D-ribose 1-diphosphate (R01049, EC 2.7.6.1). Catalysed by ribose-phosphate pyrophosphokinase: HYG81_10220.
  D-Ribose 5-phosphate <=> D-Ribulose 5-phosphate (R01056, EC 5.3.1.6). Catalysed by ribose 5-phosphate isomerase A: rpiA (HYG81_10680).
  D-Fructose 6-phosphate <=> D-Fructose 1,6-bisphosphate. D-Fructose 1,6-bisphosphate + H2O <=> D-Fructose 6-phosphate + Orthophosphate (R00762, EC 3.1.3.11). Catalysed by fructose-1,6-bisphosphatase I: HYG81_06275, HYG81_16735.
  L-Aspartate 4-semialdehyde + 6-Deoxy-5-ketofructose 1-phosphate <=> 2-Amino-3,7-dideoxy-D-threo-hept-6-ulosonic acid. L-Aspartate 4-semialdehyde + 6-Deoxy-5-ketofructose 1-phosphate <=> 2-Amino-3,7-dideoxy-D-threo-hept-6-ulosonic acid + Hydroxypyruvaldehyde phosphate (R08568, EC 2.2.1.10). Catalysed by fructose-bisphosphate aldolase / 2-amino-3,7-dideoxy-D-threo-hept-6-ulosonate synthase: HYG81_12485.
  2-Amino-3,7-dideoxy-D-threo-hept-6-ulosonic acid <=> 3-Dehydroquinate. 2-Amino-3,7-dideoxy-D-threo-hept-6-ulosonic acid + H2O + NAD+ <=> 3-Dehydroquinate + Ammonia + NADH + H+ (R08569, EC 1.4.1.24). Catalysed by 3-dehydroquinate synthase II: HYG81_12450.
  2-Oxoadipate <=> Glutaryl-CoA. 2-Oxoadipate + CoA + NAD+ <=> Glutaryl-CoA + CO2 + NADH + H+ (R01933, EC 1.2.1.-). Catalysed by dihydrolipoyl dehydrogenase: lpdA.
  Glutaryl-CoA <=> Crotonoyl-CoA. Glutaryl-CoA + Electron-transferring flavoprotein <=> Crotonoyl-CoA + Reduced electron-transferring flavoprotein + CO2 (R02488, EC 1.3.8.6). Catalysed by glutaryl-CoA dehydrogenase: HYG81_11985, HYG81_21650.
  Indole <=> L-Tryptophan. L-Serine + Indole <=> L-Tryptophan + H2O (R00674, EC 4.2.1.20). Catalysed by tryptophan synthase alpha chain: trpA; tryptophan synthase beta chain: trpB.
  L-Arginine <=> Urea + L-Ornithine. L-Arginine + H2O <=> L-Ornithine + Urea (R00551, EC 3.5.3.1). Catalysed by arginase: rocF (HYG81_02850).
  L-Arginine <=> Agmatine. L-Arginine <=> Agmatine + CO2 (R00566, EC 4.1.1.19). Catalysed by arginine decarboxylase: HYG81_08895, HYG81_21145.
  Agmatine <=> Putrescine. Agmatine + H2O <=> Putrescine + Urea (R01157, EC 3.5.3.11). Catalysed by agmatinase: speB (HYG81_08320).
  Propanoyl-CoA <=> (S)-Methylmalonyl-CoA. ATP + Propanoyl-CoA + HCO3- <=> ADP + Orthophosphate + (S)-Methylmalonyl-CoA (R01859, EC 6.4.1.3). Catalysed by acetyl-CoA/propionyl-CoA/long-chain acyl-CoA carboxylase, biotin carboxylase, biotin carboxyl carrier protein: HYG81_14435; acetyl-CoA/propionyl-CoA carboxylase carboxyl transferase subunit: HYG81_14450; acetyl-CoA/propionyl-CoA carboxylase, PccX subunit: HYG81_14445.
  Prephenate <=> 3-(4-Hydroxyphenyl)pyruvate. Prephenate + NAD+ <=> 3-(4-Hydroxyphenyl)pyruvate + CO2 + NADH + H+ (R01728, EC 1.3.1.12). Catalysed by prephenate dehydrogenase: HYG81_17365.
  Isocitrate <=> Oxalosuccinate. Isocitrate + NADP+ <=> Oxalosuccinate + NADPH + H+ (R01899, EC 1.1.1.42). Catalysed by isocitrate dehydrogenase: icd (HYG81_12695).
  Oxalosuccinate <=> 2-Oxoglutarate. Oxalosuccinate <=> 2-Oxoglutarate + CO2 (R00268, EC 1.1.1.42). Catalysed by isocitrate dehydrogenase: icd.
  (S)-Malate <=> Fumarate. (S)-Malate <=> Fumarate + H2O (R01082, EC 4.2.1.2). Catalysed by fumarate hydratase, class II: HYG81_18440.
  D-Glucose 1-phosphate <=> alpha-D-Glucose 6-phosphate (R00959, EC 5.4.2.2). Catalysed by phosphomannomutase / phosphoglucomutase: glmM.
  alpha-D-Glucose 6-phosphate <=> beta-D-Glucose 6-phosphate (R02739, EC 5.3.1.9). Catalysed by glucose-6-phosphate isomerase: HYG81_12145.
  6-Phospho-D-gluconate <=> D-Ribulose 5-phosphate. 6-Phospho-D-gluconate + NADP+ <=> D-Ribulose 5-phosphate + CO2 + NADPH + H+ (R01528, EC 1.1.1.44). Catalysed by 6-phosphogluconate dehydrogenase: gnd (HYG81_08270), gnd (HYG81_25850).
  6-Phospho-D-gluconate <=> D-Ribulose 5-phosphate. 6-Phospho-D-gluconate + NAD+ <=> D-Ribulose 5-phosphate + CO2 + NADH + H+ (R10221, EC 1.1.1.343). Catalysed by 6-phosphogluconate dehydrogenase: gnd.
  beta-D-Glucose 6-phosphate <=> D-Glucono-1,5-lactone 6-phosphate. beta-D-Glucose 6-phosphate + NAD+ <=> D-Glucono-1,5-lactone 6-phosphate + NADH + H+ (R10907, EC 1.1.1.388). Catalysed by NAD+ dependent glucose-6-phosphate dehydrogenase: HYG81_12865, HYG81_23160.
  alpha-D-Glucose 6-phosphate <=> beta-D-Fructose 6-phosphate (R02740, EC 5.3.1.9). Catalysed by glucose-6-phosphate isomerase: HYG81_12145.
  alpha-D-Glucose 6-phosphate <=> D-Fructose 6-phosphate (R13199, EC 5.3.1.9). Catalysed by glucose-6-phosphate isomerase: HYG81_12145.
  D-Glucose 1-phosphate <=> D-Glucose 6-phosphate (R08639, EC 5.4.2.2). Catalysed by phosphomannomutase / phosphoglucomutase: glmM.
  D-Glucose 6-phosphate <=> D-Glucose. ATP + D-Glucose <=> ADP + D-Glucose 6-phosphate (R00299, EC 2.7.1.2). Catalysed by glucokinase: HYG81_07400.
  D-Glucose 6-phosphate <=> D-Fructose 6-phosphate (R00771, EC 5.3.1.9). Catalysed by glucose-6-phosphate isomerase: HYG81_12145.
  D-Glucose 6-phosphate <=> 1D-myo-Inositol 3-phosphate (R07324, EC 5.5.1.4). Catalysed by myo-inositol-1-phosphate synthase: HYG81_02730.
  1D-myo-Inositol 3-phosphate <=> myo-Inositol. 1D-myo-Inositol 3-phosphate + H2O <=> myo-Inositol + Orthophosphate (R01187, EC 3.1.3.25). Catalysed by myo-inositol-1(or 4)-monophosphatase: HYG81_00410, HYG81_23445.
  myo-Inositol <=> 2,4,6/3,5-Pentahydroxycyclohexanone. myo-Inositol + NAD+ <=> 2,4,6/3,5-Pentahydroxycyclohexanone + NADH + H+ (R01183, EC 1.1.1.18). Catalysed by myo-inositol 2-dehydrogenase / D-chiro-inositol 1-dehydrogenase: HYG81_03615.
  L-Homoserine <=> O-Succinyl-L-homoserine. Succinyl-CoA + L-Homoserine <=> CoA + O-Succinyl-L-homoserine (R01777, EC 2.3.1.46). Catalysed by homoserine O-acetyltransferase/O-succinyltransferase: metX (HYG81_10160).
  Succinate <=> Succinyl-CoA. ATP + Succinate + CoA <=> ADP + Orthophosphate + Succinyl-CoA (R00405, EC 6.2.1.5). Catalysed by succinyl-CoA synthetase alpha subunit: sucD (HYG81_00630); succinyl-CoA synthetase beta subunit: sucC (HYG81_00625).
  Succinate <=> Fumarate. Quinone + Succinate <=> Hydroquinone + Fumarate (R02164, EC 1.3.5.1). Catalysed by succinate dehydrogenase flavoprotein subunit: HYG81_15320; succinate dehydrogenase iron-sulfur subunit: HYG81_15315, HYG81_19920; succinate dehydrogenase cytochrome b subunit: sdhC (HYG81_15305); succinate dehydrogenase membrane anchor subunit: HYG81_15310.
  Succinate <=> Succinyl-CoA. Succinyl-CoA + Acetate <=> Acetyl-CoA + Succinate (R10343, EC 2.8.3.18). Catalysed by succinyl-CoA:acetate CoA-transferase: HYG81_23420, HYG81_23805.
  L-Threonine <=> 2-Oxobutanoate. L-Threonine <=> 2-Oxobutanoate + Ammonia (R00996, EC 4.3.1.19). Catalysed by threonine dehydratase: ilvA.
  beta-Citronellol <=> (R)-(+)-Citronellal. beta-Citronellol + NAD+ <=> (R)-(+)-Citronellal + NADH + H+ (R10125, EC 1.1.1.-). Catalysed by citronellol/citronellal dehydrogenase: HYG81_13095.
  Penicillin <=> 6-Aminopenicillanate. Penicillin + H2O <=> Carboxylate + 6-Aminopenicillanate (R02170, EC 3.5.1.11). Catalysed by penicillin G amidase: HYG81_14560, HYG81_24820.
  AMP <=> ADP. ATP + AMP <=> 2 ADP (R00127, EC 2.7.4.3). Catalysed by adenylate kinase: HYG81_05790; adenylate kinase: HYG81_00875.
  IMP <=> 1-(5'-Phosphoribosyl)-5-formamido-4-imidazolecarboxamide. IMP + H2O <=> 1-(5'-Phosphoribosyl)-5-formamido-4-imidazolecarboxamide (R01127, EC 3.5.4.10). Catalysed by IMP cyclohydrolase: HYG81_10750.
  IMP <=> Xanthosine 5'-phosphate. IMP + NAD+ + H2O <=> Xanthosine 5'-phosphate + NADH + H+ (R01130, EC 1.1.1.205). Catalysed by IMP dehydrogenase: guaB (HYG81_00725).
  Xanthosine 5'-phosphate <=> Xanthosine. Xanthosine 5'-phosphate + H2O <=> Xanthosine + Orthophosphate (R02719, EC 3.1.3.5). Catalysed by 5'/3'-nucleotidase: surE (HYG81_16295), surE (HYG81_17355).
  L-Asparagine <=> L-Aspartate. L-Asparagine + H2O <=> L-Aspartate + Ammonia (R00485, EC 3.5.1.1). Catalysed by L-asparaginase: HYG81_21715.
  L-Asparagine <=> L-Aspartate. ATP + L-Aspartate + L-Glutamine + H2O <=> AMP + Diphosphate + L-Asparagine + L-Glutamate (R00578, EC 6.3.5.4). Catalysed by asparagine synthase (glutamine-hydrolysing): HYG81_02055, HYG81_05470, HYG81_08335, HYG81_18170, HYG81_21735.
  N-Acetylornithine <=> L-Ornithine. N-Acetylornithine + H2O <=> Acetate + L-Ornithine (R00669, EC 3.5.1.16). Catalysed by acetylornithine deacetylase: HYG81_08940.
  Ethanol <=> Acetaldehyde. Ethanol + NAD+ <=> Acetaldehyde + NADH + H+ (R00754, EC 1.1.1.1). Catalysed by alcohol dehydrogenase: HYG81_01415, HYG81_06760.
  5-Phosphoribosylamine <=> 5-Phospho-alpha-D-ribose 1-diphosphate. 5-Phosphoribosylamine + Diphosphate + L-Glutamate <=> L-Glutamine + 5-Phospho-alpha-D-ribose 1-diphosphate + H2O (R01072, EC 2.4.2.14). Catalysed by amidophosphoribosyltransferase: purF (HYG81_03235).
  L-Leucine <=> 4-Methyl-2-oxopentanoate. L-Leucine + 2-Oxoglutarate <=> 4-Methyl-2-oxopentanoate + L-Glutamate (R01090, EC 2.6.1.42). Catalysed by branched-chain amino acid aminotransferase: HYG81_04905, HYG81_12975.
  Butanoyl-CoA <=> Crotonoyl-CoA. Butanoyl-CoA + FAD <=> FADH2 + Crotonoyl-CoA (R01175, EC 1.3.8.7). Catalysed by acyl-CoA dehydrogenase: HYG81_11925, HYG81_23815.
  beta-D-Glucose <=> beta-D-Glucose 6-phosphate. ATP + beta-D-Glucose <=> ADP + beta-D-Glucose 6-phosphate (R01600, EC 2.7.1.2). Catalysed by glucokinase: HYG81_07400.
  alpha-D-Glucose <=> alpha-D-Glucose 6-phosphate. ATP + alpha-D-Glucose <=> ADP + alpha-D-Glucose 6-phosphate (R01786, EC 2.7.1.2). Catalysed by glucokinase: HYG81_07400.
  Prunasin <=> Mandelonitrile. Prunasin + H2O <=> Mandelonitrile + D-Glucose (R02558, EC 3.2.1.21). Catalysed by beta-glucosidase: HYG81_01620, HYG81_03075.
  Prunasin <=> Amygdalin. Prunasin + D-Glucose <=> Amygdalin + H2O (R02985, EC 3.2.1.21). Catalysed by beta-glucosidase: HYG81_01620, HYG81_03075.
  (S)-3-Hydroxybutanoyl-CoA <=> Crotonoyl-CoA. (S)-3-Hydroxybutanoyl-CoA <=> Crotonoyl-CoA + H2O (R03026, EC 4.2.1.150). Catalysed by short-chain-enoyl-CoA hydratase: HYG81_04485, HYG81_24745.
  (S)-2-Methylbutanoyl-CoA <=> 2-Methylbut-2-enoyl-CoA. (S)-2-Methylbutanoyl-CoA + Acceptor <=> 2-Methylbut-2-enoyl-CoA + Reduced acceptor (R03172, EC 1.3.8.7). Catalysed by acyl-CoA dehydrogenase: HYG81_11925, HYG81_23815.
  5-Phosphoribosylamine <=> 5'-Phosphoribosylglycinamide. ATP + 5-Phosphoribosylamine + Glycine <=> ADP + Orthophosphate + 5'-Phosphoribosylglycinamide (R04144, EC 6.3.4.13). Catalysed by phosphoribosylamine---glycine ligase: purD (HYG81_14250).
  5'-Phosphoribosylglycinamide <=> 5'-Phosphoribosyl-N-formylglycinamide. 10-Formyltetrahydrofolate + 5'-Phosphoribosylglycinamide <=> Tetrahydrofolate + 5'-Phosphoribosyl-N-formylglycinamide (R04325, EC 2.1.2.2). Catalysed by phosphoribosylglycinamide/phosphoribosylaminoimidazolecarboxamide formyltransferase: purH (HYG81_13180).
  5'-Phosphoribosyl-N-formylglycinamide <=> 2-(Formamido)-N1-(5'-phosphoribosyl)acetamidine. ATP + 5'-Phosphoribosyl-N-formylglycinamide + L-Glutamine + H2O <=> ADP + Orthophosphate + 2-(Formamido)-N1-(5'-phosphoribosyl)acetamidine + L-Glutamate (R04463, EC 6.3.5.3). Catalysed by phosphoribosylformylglycinamidine synthase subunit PurS: purS (HYG81_13940); phosphoribosylformylglycinamidine synthase subunit PurQ / glutaminase: purQ; phosphoribosylformylglycinamidine synthase subunit PurL: purL (HYG81_18160).
  2-(Formamido)-N1-(5'-phosphoribosyl)acetamidine <=> Aminoimidazole ribotide. ATP + 2-(Formamido)-N1-(5'-phosphoribosyl)acetamidine <=> ADP + Orthophosphate + Aminoimidazole ribotide (R04208, EC 6.3.3.1). Catalysed by phosphoribosylformylglycinamidine cyclo-ligase: purM (HYG81_14005).
  Aminoimidazole ribotide <=> 5-Carboxyamino-1-(5-phospho-D-ribosyl)imidazole. ATP + Aminoimidazole ribotide + HCO3- <=> ADP + Orthophosphate + 5-Carboxyamino-1-(5-phospho-D-ribosyl)imidazole (R07404, EC 6.3.4.18). Catalysed by 5-(carboxyamino)imidazole ribonucleotide synthase: HYG81_17205.
  5-Carboxyamino-1-(5-phospho-D-ribosyl)imidazole <=> 1-(5-Phospho-D-ribosyl)-5-amino-4-imidazolecarboxylate (R07405, EC 5.4.99.18). Catalysed by 5-(carboxyamino)imidazole ribonucleotide mutase: HYG81_17200.
  1-(5-Phospho-D-ribosyl)-5-amino-4-imidazolecarboxylate <=> 1-(5'-Phosphoribosyl)-5-amino-4-(N-succinocarboxamide)-imidazole. ATP + 1-(5-Phospho-D-ribosyl)-5-amino-4-imidazolecarboxylate + L-Aspartate <=> ADP + Orthophosphate + 1-(5'-Phosphoribosyl)-5-amino-4-(N-succinocarboxamide)-imidazole (R04591, EC 6.3.2.6). Catalysed by phosphoribosylaminoimidazole-succinocarboxamide synthase: HYG81_17955.
  1-(5'-Phosphoribosyl)-5-amino-4-(N-succinocarboxamide)-imidazole <=> 1-(5'-Phosphoribosyl)-5-amino-4-imidazolecarboxamide. 1-(5'-Phosphoribosyl)-5-amino-4-(N-succinocarboxamide)-imidazole <=> Fumarate + 1-(5'-Phosphoribosyl)-5-amino-4-imidazolecarboxamide (R04559, EC 4.3.2.2). Catalysed by adenylosuccinate lyase: purB (HYG81_13175).
  1-(5'-Phosphoribosyl)-5-amino-4-imidazolecarboxamide <=> 1-(5'-Phosphoribosyl)-5-formamido-4-imidazolecarboxamide. 10-Formyltetrahydrofolate + 1-(5'-Phosphoribosyl)-5-amino-4-imidazolecarboxamide <=> Tetrahydrofolate + 1-(5'-Phosphoribosyl)-5-formamido-4-imidazolecarboxamide (R04560, EC 2.1.2.3). Catalysed by phosphoribosylglycinamide/phosphoribosylaminoimidazolecarboxamide formyltransferase: purH.
  Ethanol <=> Acetaldehyde. Ethanol + 2 Ferricytochrome c <=> 2 Ferrocytochrome c + Acetaldehyde + 2 H+ (R05198, EC 1.1.2.8). Catalysed by alcohol dehydrogenase (cytochrome c): HYG81_02700, HYG81_16475.
  Very-long-chain acyl-CoA <=> Very-long-chain alpha-carboxyacyl-CoA. ATP + Very-long-chain acyl-CoA + HCO3- <=> ADP + Orthophosphate + Very-long-chain alpha-carboxyacyl-CoA (R13256, EC 6.4.1.-). Catalysed by acetyl-CoA/propionyl-CoA/long-chain acyl-CoA carboxylase, biotin carboxylase, biotin carboxyl carrier protein: HYG81_14435.
  D-Fructose <=> D-Fructose 6-phosphate. ATP + D-Fructose <=> ADP + D-Fructose 6-phosphate (R00760, EC 2.7.1.4). Catalysed by fructokinase: HYG81_14040.
  UDP-glucose <=> alpha,alpha'-Trehalose 6-phosphate. UDP-glucose + alpha-D-Glucose 6-phosphate <=> UDP + alpha,alpha'-Trehalose 6-phosphate (R02737, EC 2.4.1.15). Catalysed by trehalose 6-phosphate synthase: HYG81_03815.
  alpha,alpha'-Trehalose 6-phosphate <=> alpha,alpha-Trehalose. alpha,alpha'-Trehalose 6-phosphate + H2O <=> alpha,alpha-Trehalose + Orthophosphate (R02778, EC 3.1.3.12). Catalysed by trehalose 6-phosphate phosphatase: otsB (HYG81_03820).
  Links UDP-glucose and UDP-6-sulfoquinovose. UDP-glucose + Sulfite <=> UDP-6-sulfoquinovose + H2O (R05775, EC 3.13.1.1). Catalysed by UDP-sulfoquinovose synthase: HYG81_04000, HYG81_04135, HYG81_05500.
  Prephytoene diphosphate <=> all-trans-Phytoene + Diphosphate (R07270, EC 2.5.1.32). Catalysed by 15-cis-phytoene synthase: HYG81_05180.
  Enzyme N6-(dihydrolipoyl)lysine + NAD+ <=> Enzyme N6-(lipoyl)lysine + NADH + H+ (R07618, EC 1.8.1.4). Catalysed by dihydrolipoyl dehydrogenase: lpdA.

[Other genes on the map]
  HYG81_11375: rhodanese-like domain-containing protein [K02439; EC 2.8.1.1]
  HYG81_11430: acetylglutamate/acetylaminoadipate kinase [K05828; EC 2.7.2.17, 2.7.2.19]
  argC (HYG81_11425): N-acetyl-gamma-glutamyl-phosphate reductase [K05829; EC 1.2.1.103, 1.2.1.106]
  HYG81_11435: aminotransferase class III-fold pyridoxal phosphate-dependent enzyme [K05830; EC 2.6.1.118, 2.6.1.124]
  HYG81_11585: C45 family peptidase [K19200]

[Modules complete in this genome]
  Valine/isoleucine biosynthesis, pyruvate => valine / 2-oxobutanoate => isoleucine (M00019)
  Cysteine biosynthesis, serine => cysteine (M00021)
  Tryptophan biosynthesis, chorismate => tryptophan (M00023)
  C10-C20 isoprenoid biosynthesis, bacteria (M00364)
  C10-C20 isoprenoid biosynthesis, archaea (M00365)
  Histidine biosynthesis, PRPP => histidine (M00026)
  Threonine biosynthesis, aspartate => homoserine => threonine (M00018)
  Leucine biosynthesis, 2-oxoisovalerate => 2-oxoisocaproate (M00432)
  C5 isoprenoid biosynthesis, mevalonate pathway, archaea (M00849)
  Bacterioruberin biosynthesis, archaea, lycopene => bacterioruberin (M01041)

[Related pathways]
  Glycolysis / Gluconeogenesis; Citrate cycle (TCA cycle); Pentose phosphate pathway; Ascorbate and aldarate metabolism; Steroid biosynthesis; Ubiquinone and other terpenoid-quinone biosynthesis; Arginine biosynthesis; Purine metabolism; Alanine, aspartate and glutamate metabolism; Glycine, serine and threonine metabolism; Monobactam biosynthesis; Cysteine and methionine metabolism; Valine, leucine and isoleucine degradation; Valine, leucine and isoleucine biosynthesis; Lysine biosynthesis; Penicillin and cephalosporin biosynthesis; Carbapenem biosynthesis; Histidine metabolism; Tryptophan metabolism; Phenylalanine, tyrosine and tryptophan biosynthesis; Novobiocin biosynthesis; Cyanoamino acid metabolism; Starch and sucrose metabolism; Streptomycin biosynthesis; Polyketide sugar unit biosynthesis; Acarbose and validamycin biosynthesis; Glycerophospholipid metabolism; alpha-Linolenic acid metabolism; Glyoxylate and dicarboxylate metabolism; Butanoate metabolism; Riboflavin metabolism; Pantothenate and CoA biosynthesis; Porphyrin metabolism; Terpenoid backbone biosynthesis; Carotenoid biosynthesis; Sesquiterpenoid and triterpenoid biosynthesis; Biosynthesis of various plant secondary metabolites
